Nitrogen metabolism in Escherichia coli KTE235
Subsystem of AGORA2 Escherichia coli KTE235, a genome-scale metabolic model of Escherichia coli KTE235, version 2.01. It holds 7 reactions and 6 genes.

1. carbamate hydro-lyase (CBMTHL), EC 4.2.1.104
   Cyanate + H2O => Carbamate  (cytosol)
   Genes: A195_RS01085 or WP_000616247.1
   MetaNetX MNXR17227

2. carbamate hydro-lyase (CBMTHL2), EC 4.2.1.104
   Carbamate + 2 H+ <=> CO2 + Ammonium  (cytosol)
   Genes: WP_000616247.1 or A195_RS01085
   MetaNetX MNXR81877

3. Cyanate C-N-lyase (CYNTCNL)
   Cyanate + H+ + Bicarbonate <=> Carbamate + CO2  (cytosol)
   Genes: A195_RS01085 or WP_000616247.1

4. NADH:hydroxylamine oxidoreductase (HAMNOR)
   H2O + NAD+ + Ammonium <=> 2 H+ + Hydroxylamine + NADH  (cytosol)
   Genes: WP_000458817.1 or A195_RS21980

5. nitric oxide dioxygenase (NODOx), EC 1.14.12.17
   NADH + 2 Nitric oxide + 2 O2 => H+ + NAD+ + 2 Nitrate  (cytosol)
   Genes: 1181779.3.2450_88.peg
   MetaNetX MNXR3849

6. nitric oxide dioxygenase (NODOy), EC 1.14.12.17
   NADPH + 2 Nitric oxide + 2 O2 => H+ + NADP+ + 2 Nitrate  (cytosol)
   Genes: 1181779.3.2450_88.peg
   MetaNetX MNXR3850

7. Ureidoglycolate hydrolase (UGLYCH), EC 3.5.3.19
   H2O + 2 H+ + (-)-Ureidoglycolate => CO2 + glyoxylate + 2 Ammonium  (cytosol)
   Genes: A195_RS00290
   MetaNetX MNXR84388

Genes: A195_RS01085, WP_000616247.1, WP_000458817.1, A195_RS21980, 1181779.3.2450_88.peg, A195_RS00290